AedesFastafaa_SEED_model (natJimenez/eukaryo_methods): Lysine biosynthesis
Organism: an organism or community that the file does not name
5 reactions.
The model file names no subsystems; reactions are grouped by the subsystem or pathway that their identifiers have in BiGG, VMH, KEGG or MetaCyc, so a group may be only a fragment of its pathway.

1. LL-2,6-Diaminoheptanedioate 2-epimerase, EC 5.1.1.7
   LL-2,6-Diaminopimelate ⇌ meso-2,6-Diaminopimelate  (stroma_0)
   Genes: unknown gene

2. meso 2 6 diaminoheptanedioate carboxy lyase L lysine forming d0, EC 4.1.1.20
   H+ + meso-2,6-Diaminopimelate → CO2 + L-Lysine  (stroma_0)
   Genes: unknown gene

3. LL-2,6-diaminoheptanedioate:2-oxoglutarate aminotransferase, EC 2.6.1.83
   2-Oxoglutarate + LL-2,6-Diaminopimelate ⇌ H2O + L-Glutamate + H+ + tetrahydrodipicolinate  (stroma_0)
   Genes: unknown gene

4. 2,3,4,5-Tetrahydrodipicolinate:NAD+ oxidoreductase, EC 1.3.1.26
   NAD + tetrahydrodipicolinate ⇌ NADH + H+ + Dihydrodipicolinate  (stroma_0)
   Genes: unknown gene

5. 2,3,4,5-Tetrahydrodipicolinate:NADP+ oxidoreductase, EC 1.3.1.26
   NADP + tetrahydrodipicolinate ⇌ NADPH + H+ + Dihydrodipicolinate  (stroma_0)
   Genes: unknown gene